Nucleotide salvage pathway in Enterobacter cloacae subsp cloacae GS1
Subsystem of AGORA2 Enterobacter cloacae subsp cloacae GS1, a genome-scale metabolic model of Enterobacter cloacae subsp cloacae GS1, version 2.01. It holds 4 reactions and 4 genes.

- Adenine + 5-Phospho-alpha-D-ribose 1-diphosphate -> AMP + Diphosphate in the cytosol. Adenine Phosphoribosyltransferase (EC 2.4.2.7, 2.4.2.8), encoded by PGS1_09335. Rhea 16612; KEGG R00190; MetaNetX MNXR95482.
- Guanine + 5-Phospho-alpha-D-ribose 1-diphosphate -> GMP + Diphosphate in the cytosol. Guanine Phosphoribosyltransferase (EC 2.4.2.22, 2.4.2.7, 2.4.2.8), encoded by PGS1_01077 or PGS1_22511. Rhea 25427; KEGG R01229; MetaNetX MNXR100409.
- Hypoxanthine + 5-Phospho-alpha-D-ribose 1-diphosphate -> IMP + Diphosphate in the cytosol. Hypoxanthine Phosphoribosyltransferase (Hypoxanthine) (EC 2.4.2.8), encoded by PGS1_01077. Rhea 17976; KEGG R01132; MetaNetX MNXR100752.
- 5-Phospho-alpha-D-ribose 1-diphosphate + uracil -> Diphosphate + UMP in the cytosol. uracil phosphoribosyltransferase (EC 2.4.2.9), encoded by PGS1_14256 and unknown gene. KEGG R00966; MetaNetX MNXR105142.